D-Amino acid metabolism - Pantoea ananatis AJ13355
KEGG pathway paj00470
Organism: Pantoea ananatis AJ13355 (Prokaryotes > Bacteria > Enterobacteria > Pantoea)
Projected from a reference pathway through KEGG orthologs, so not all of it need apply to this organism.
Class: Metabolism > Metabolism of other amino acids

Reactions:
* L-Arginine <=> D-Arginine (R00567, EC 5.1.1.10). Catalysed by amino-acid racemase: ygeA (PAJ_p0209).
* L-Alanine <=> D-Alanine (R00401, EC 5.1.1.1). Catalysed by alanine racemase: dadB (PAJ_1441).
* D-Alanine => D-Alanyl-D-alanine. ATP + 2 D-Alanine <=> ADP + Orthophosphate + D-Alanyl-D-alanine (R01150, EC 6.3.2.4). Catalysed by D-alanine-D-alanine ligase: ddlB (PAJ_0068), ddlA (PAJ_2675).
* L-Glutamine <=> D-Glutamine (R00579, EC 5.1.1.10). Catalysed by amino-acid racemase: ygeA.
* D-Glutamine => D-Glutamate. D-Glutamine + H2O <=> D-Glutamate + Ammonia (R01579, EC 3.5.1.2). Catalysed by glutaminase: glsA1 (PAJ_p0132).
* D-Glutamate => UDP-N-acetylmuramoyl-L-alanyl-D-glutamate. ATP + UDP-N-acetylmuramoyl-L-alanine + D-Glutamate <=> ADP + Orthophosphate + UDP-N-acetylmuramoyl-L-alanyl-D-glutamate (R02783, EC 6.3.2.9). Catalysed by UDP-N-acetylmuramoylalanine--D-glutamate ligase: murD (PAJ_0064).
* D-Glutamate => N-Acetyl-D-glutamate. D-Glutamate + Acetyl-CoA <=> N-Acetyl-D-glutamate + CoA (R13096, EC 2.3.1.-). Catalysed by D-glutamate N-acetyltransferase: PAJ_p0246.
* N-Acetyl-D-glutamate <=> N-Acetyl-L-glutamate (R13097, EC 5.1.1.25). Catalysed by L-Ala-D/L-Glu epimerase / N-acetyl-D-glutamate racemase: ycjG (PAJ_1344), ycjG (PAJ_p0245).
* L-Glutamate <=> D-Glutamate (R00260, EC 5.1.1.3). Catalysed by glutamate racemase: murI (PAJ_3051).
* L-Serine <=> D-Serine (R00589, EC 5.1.1.10). Catalysed by amino-acid racemase: ygeA.
* D-Serine <=> Pyruvate. D-Serine <=> Pyruvate + Ammonia (R00221, EC 4.3.1.18). Catalysed by D-serine dehydratase: dsdA (PAJ_2378).
* L-Ornithine <=> D-Ornithine (R00672, EC 5.1.1.10). Catalysed by amino-acid racemase: ygeA.
* D-Phenylalanine => Phenylpyruvate. D-Phenylalanine + H2O + Quinone <=> Phenylpyruvate + Ammonia + Hydroquinone (R01374, EC 1.4.5.1). Catalysed by D-amino-acid dehydrogenase: dadA (PAJ_1442), dadA (PAJ_2983).
* L-Cysteine <=> D-Cysteine (R00903, EC 5.1.1.10). Catalysed by amino-acid racemase: ygeA.
* D-Cysteine => Pyruvate. D-Cysteine + H2O <=> Hydrogen sulfide + Ammonia + Pyruvate (R01874, EC 4.4.1.15). Catalysed by D-cysteine desulfhydrase: dcyD (PAJ_1574).
* LL-2,6-Diaminoheptanedioate <=> meso-2,6-Diaminoheptanedioate (R02735, EC 5.1.1.7). Catalysed by diaminopimelate epimerase: dapF (PAJ_3325).
* meso-2,6-Diaminoheptanedioate => L-Lysine. meso-2,6-Diaminoheptanedioate <=> L-Lysine + CO2 (R00451, EC 4.1.1.20). Catalysed by diaminopimelate decarboxylase: lysA (PAJ_2397).
* L-Lysine <=> D-Lysine (R00460, EC 5.1.1.10). Catalysed by amino-acid racemase: ygeA.

Compounds on the reference map, across all species:
Pyruvate; L-Glutamate; 2-Oxoglutarate; Oxaloacetate; Glycine; L-Alanine; L-Lysine; L-Aspartate; L-Arginine; L-Glutamine; L-Serine; L-Methionine; L-Ornithine; L-Phenylalanine; Acetaldehyde; L-Cysteine; D-Alanine; Putrescine; L-Histidine; L-Proline; Phenylpyruvate; L-Threonine; D-Glutamate; D-Aspartate; 5-Aminopentanoate; 2,5-Dioxopentanoate; D-Ornithine; N-Acetyl-L-glutamate; LL-2,6-Diaminoheptanedioate; meso-2,6-Diaminoheptanedioate; UDP-N-acetylmuramoyl-L-alanyl-D-glutamate; D-Lysine; D-Serine; D-Proline; D-Arginine; D-Cysteine; D-Glutamine; D-Threonine; D-Methionine; D-Alanyl-D-alanine; 5-Amino-2-oxopentanoic acid; Hydroxyproline; 4-Methylthio-2-oxobutanoic acid; Bacitracin; Cadaverine; D-Lombricine; 5-Oxo-D-proline; D-Phenylalanine; N-Phospho-D-lombricine; 6-Amino-2-oxohexanoate; 2-Amino-4-oxopentanoic acid; cis-4-Hydroxy-D-proline; 1-Pyrroline-2-carboxylate; 5-Guanidino-2-oxopentanoate; 5-D-Glutamyl-D-glutamyl-peptide; (2R,4S)-2,4-Diaminopentanoate; O-D-Alanyl-poly(ribitol phosphate); 1-Pyrroline-4-hydroxy-2-carboxylate; D-Alanyl-alanyl-poly(glycerolphosphate); (2R,5S)-2,5-Diaminohexanoate; N-Acetyl-D-phenylalanine; 2-Amino-5-oxohexanoate; Linatine; 2-Oxo-4-hydroxy-5-aminovalerate; Pyrrole-2-carboxylate; D-Histidine; Staphylopine; (2S)-2-Amino-4-{[(1R)-1-carboxy-2-(1H-imidazol-4-yl)ethyl]amino}butanoate; N-Acetyl-D-glutamate

Related pathways:
* Glycolysis / Gluconeogenesis; Citrate cycle (TCA cycle); Alanine, aspartate and glutamate metabolism; Glycine, serine and threonine metabolism; Cysteine and methionine metabolism; Lysine biosynthesis; Lysine degradation; Arginine and proline metabolism; Histidine metabolism; Phenylalanine metabolism; Peptidoglycan biosynthesis; Pyruvate metabolism
